One subsystem of blankName (saracardoso/Metabolic_Models), a genome-scale metabolic model of Homo sapiens: 106 reactions and 109 genes.

1. MAR03940, EC 1.14.16.1
   O2 + phenylalanine + tetrahydrobiopterin -> dihydrobiopterin + H2O + tyrosine  (cytosol)
   Genes: PAH
   Evidence: PMID 3298976, 4074362 Closed in the default model.

2. MAR06728, EC 1.14.16.2
   O2 + tetrahydrobiopterin + tyrosine -> dihydrobiopterin + H2O + L-dopa  (cytosol)
   Genes: TH Closed in the default model.

3. MAR06730, EC 2.1.1.6
   L-dopa + SAM -> 3-O-methyldopa + H+ + SAH  (cytosol)
   Genes: COMT or LRRC51 or TOMT
   Evidence: PMID 12075857

4. MAR06731, EC 4.1.1.28
   H+ + L-dopa -> CO2 + dopamine  (cytosol)
   Genes: DDC Closed in the default model.

5. MAR06734
   H2O + salsolinol <-> acetaldehyde + dopamine  (cytosol)
   Evidence: PMID 8891913, 10556560, 8891913, 10556560, 8891913, 10556560

6. MAR06765
   3-methoxytyramine + acetaldehyde -> H2O + N-methylsalsolinol  (cytosol)
   Evidence: PMID 8891913, 10556560, 8891913, 8891913, 10556560, 10556560 Closed in the default model.

7. MAR06741, EC 1.14.17.1
   ascorbate + dopamine + O2 -> dehydroascorbic acid + H2O + noradrenaline  (cytosol)
   Genes: DBH Closed in the default model.

8. MAR06743, EC 2.1.1.28
   noradrenaline + SAM -> adrenaline + H+ + SAH  (cytosol)
   Genes: PNMT

9. MAR06745, EC 1.4.3.4
   adrenaline + H2O + O2 -> 3,4-dihydroxymandelaldehyde + H2O2 + methylamine  (cytosol)
   Genes: MAOB or MAOA

10. MAR06753, EC 1.2.1.5
   3,4-dihydroxymandelaldehyde + H2O + NAD+ -> 3,4-dihydroxymandelate + 2 H+ + NADH  (cytosol)
   Genes: ALDH3B1 or ALDH3A1 or ALDH3B2 or ALDH1A3
   Evidence: PMID 10424772, 11958479, 3466164 Closed in the default model.

11. MAR06755, EC 2.1.1.6
   3,4-dihydroxymandelate + SAM <-> H+ + SAH + vanillylmandelate  (cytosol)
   Genes: COMT or LRRC51 or TOMT

12. MAR06754, EC 1.2.1.5
   3,4-dihydroxymandelaldehyde + H2O + NADP+ -> 3,4-dihydroxymandelate + 2 H+ + NADPH  (cytosol)
   Genes: ALDH3B1 or ALDH3A1 or ALDH3B2 or ALDH1A3
   Evidence: PMID 11790142, 12604221

13. MAR06756, EC 1.1.1.1
   3,4-dihydroxymandelaldehyde + H+ + NADH <-> 3,4-dihydroxyphenylethyleneglycol + NAD+  (cytosol)
   Genes: ADHFE1 or ADH6 or ADH1A or ADH7 or ADH1B or ADH5 or ADH4 or ADH1C

14. MAR06746, EC 2.1.1.6
   adrenaline + SAM -> H+ + L-metanephrine + SAH  (cytosol)
   Genes: COMT or LRRC51 or TOMT

15. MAR06747, EC 1.4.3.4
   H2O + L-metanephrine + O2 -> 3-methoxy-4-hydroxyphenylglycolaldehyde + H2O2 + methylamine  (cytosol)
   Genes: MAOB or MAOA Closed in the default model.

16. MAR06748, EC 1.2.1.5
   3-methoxy-4-hydroxyphenylglycolaldehyde + H2O + NAD+ -> 2 H+ + NADH + vanillylmandelate  (cytosol)
   Genes: ALDH3B1 or ALDH3A1 or ALDH3B2 or ALDH1A3
   Evidence: PMID 17379813, 18621017 Closed in the default model.

17. MAR06749, EC 1.2.1.5
   3-methoxy-4-hydroxyphenylglycolaldehyde + H2O + NADP+ -> 2 H+ + NADPH + vanillylmandelate  (cytosol)
   Genes: ALDH3B1 or ALDH3A1 or ALDH3B2 or ALDH1A3
   Evidence: PMID 17379813, 18621017 Closed in the default model.

18. MAR06750, EC 2.1.1.6
   noradrenaline + SAM -> H+ + normetanephrine + SAH  (cytosol)
   Genes: COMT or LRRC51 or TOMT

19. MAR06751, EC 1.4.3.4
   H2O + normetanephrine + O2 -> 3-methoxy-4-hydroxyphenylglycolaldehyde + H+ + H2O2 + NH3  (cytosol)
   Genes: MAOB or MAOA Closed in the default model.

20. MAR06752, EC 1.4.3.4
   H2O + noradrenaline + O2 -> 3,4-dihydroxymandelaldehyde + H+ + H2O2 + NH3  (cytosol)
   Genes: MAOB or MAOA

21. MAR06758, EC 1.4.3.4, 1.4.3.6, 1.4.3.21, 1.4.3.22
   dopamine + H2O + O2 -> 3,4-dihydroxyphenylacetaldehyde + H+ + H2O2 + NH3  (cytosol)
   Genes: AOC1 or MAOB or AOC3 or AOC2 or MAOA

22. MAR06760, EC 1.2.1.5
   3,4-dihydroxyphenylacetaldehyde + H2O + NAD+ -> 3,4-dihydroxyphenylacetate + 2 H+ + NADH  (cytosol)
   Genes: ALDH3B1 or ALDH3A1 or ALDH3B2 or ALDH1A3 Closed in the default model.

23. MAR06762, EC 2.1.1.6
   3,4-dihydroxyphenylacetate + SAM -> H+ + homovanillate + SAH  (cytosol)
   Genes: COMT or LRRC51 or TOMT

24. MAR06761, EC 1.2.1.5
   3,4-dihydroxyphenylacetaldehyde + H2O + NADP+ -> 3,4-dihydroxyphenylacetate + 2 H+ + NADPH  (cytosol)
   Genes: ALDH3B1 or ALDH3A1 or ALDH3B2 or ALDH1A3

25. MAR06763, EC 2.1.1.6
   dopamine + SAM -> 3-methoxytyramine + H+ + SAH  (cytosol)
   Genes: COMT or LRRC51 or TOMT

26. MAR06764, EC 1.4.3.4
   3-methoxytyramine + H2O + O2 -> 3-methoxy-4-hydroxyphenylacetaldehyde + H+ + H2O2 + NH3  (cytosol)
   Genes: MAOB or MAOA Closed in the default model.

27. MAR06766, EC 1.2.1.5
   3-methoxy-4-hydroxyphenylacetaldehyde + H2O + NAD+ -> 2 H+ + homovanillate + NADH  (cytosol)
   Genes: ALDH3B1 or ALDH3A1 or ALDH3B2 or ALDH1A3
   Evidence: PMID 17379813, 18621017 Closed in the default model.

28. MAR06767, EC 1.2.1.5
   3-methoxy-4-hydroxyphenylacetaldehyde + H2O + NADP+ -> 2 H+ + homovanillate + NADPH  (cytosol)
   Genes: ALDH3B1 or ALDH3A1 or ALDH3B2 or ALDH1A3
   Evidence: PMID 1898068 Closed in the default model.

29. MAR06808, EC 1.11.1.7
   dopamine + H2O2 -> dopamine-O-quinone + 2 H2O  (cytosol)
   Genes: PRDX6 or EPX or PXDN or PXDNL or LPO
   Evidence: PMID 9164836 Closed in the default model.

30. MAR06811, EC 2.5.1.18
   5-S-glutathionyl-dopamine <-> dopamine-O-quinone + GSH  (cytosol)
   Genes: MGST1 or GSTO2 or GSTP1 or MGST2 or GSTT2 or GSTZ1 or GSTT2B or GSTM1 or GSTM5 or GSTM3 or MGST3 or GSTO1 or HPGDS or GSTM4 or GSTA4 or GSTA3 or GSTA5 or GSTK1 or GSTM2 or GSTA1 or GSTA2
   Evidence: PMID 9164836, 10903891

31. MAR06813, EC 1.11.1.7, 1.11.1.8, 1.11.2.2
   dopamine-O-quinone + H2O2 -> dopaminochrome + H+ + 2 H2O  (cytosol)
   Genes: MPO or TPO or PRDX6 or EPX or LPO Closed in the default model.

32. MAR06817, EC 1.6.5.5
   dopaminochrome + H+ + NADPH -> leukoaminochrome + NADP+  (cytosol)
   Genes: CRYZ
   Evidence: PMID 9164836 Closed in the default model.

33. MAR06883, EC 2.5.1.18
   5-S-glutathionyl-L-dopa <-> GSH + L-dopaquinone  (cytosol)
   Genes: MGST1 or GSTO2 or GSTP1 or MGST2 or GSTT2 or GSTZ1 or GSTT2B or GSTM1 or GSTM5 or GSTM3 or MGST3 or GSTO1 or HPGDS or GSTM4 or GSTA4 or GSTA3 or GSTA5 or GSTK1 or GSTM2 or GSTA1 or GSTA2
   Evidence: PMID 10903891, 10903891, 10903891, 10903891

34. MAR06876
   2-carboxy-2,3-dihydro-5,6-dihydroxyindole + L-dopaquinone -> L-dopa + L-dopachrome  (cytosol)
   Evidence: PMID 11744399 Closed in the default model.

35. MAR06888, EC 5.3.3.12
   L-dopachrome -> 5,6-dihydroxyindole-2-carboxylate  (cytosol)
   Genes: DCT Closed in the default model.

36. MAR06729, EC 1.14.18.1
   2 H+ + O2 + tyrosine -> H2O + L-dopa  (cytosol)
   Genes: TYR Closed in the default model.

37. MAR06768, EC 2.6.1.1, 2.6.1.5, 2.6.1.57
   AKG + tyrosine -> 4-hydroxyphenylpyruvate + glutamate  (cytosol)
   Genes: GOT1 or GOT2 or TAT
   Evidence: PMID 15865, 3207426, 4396841, 7719646, 7999802

38. MAR06772, EC 1.13.11.27
   4-hydroxyphenylpyruvate + O2 -> CO2 + homogentisate  (cytosol)
   Genes: HPD
   Evidence: PMID 2014797, 3037254, 4627454

39. MAR06774, EC 1.13.11.5
   homogentisate + O2 -> 4-maleylacetoacetate + H+  (cytosol)
   Genes: HGD
   Evidence: PMID 7705358, 9244427

40. MAR06776, EC 5.2.1.2
   4-maleylacetoacetate -> fumarylacetoacetate  (cytosol)
   Genes: GSTZ1 Closed in the default model.

41. MAR06778, EC 3.7.1.2
   fumarylacetoacetate + H2O -> acetoacetate + fumarate + H+  (cytosol)
   Genes: FAH
   Evidence: PMID 8364576 Closed in the default model.

42. MAR06782, EC 1.1.1.222, 1.1.1.237
   4-hydroxyphenylpyruvate + H+ + NADH -> 4-hydroxyphenyllactate + NAD+  (cytosol) Closed in the default model.

43. MAR06783
   4-hydroxyphenyllactate -> 4-coumarate + H2O  (cytosol)

44. MAR06784, EC 6.2.1.12
   4-coumarate + ATP + CoA -> 4-coumaroyl-CoA + AMP + PPi  (cytosol)

45. MAR06785
   4-coumaroyl-CoA + CoA + H2O + NAD+ -> 4-hydroxybenzoyl-CoA + acetyl-CoA + H+ + NADH  (cytosol)

46. MAR06786, EC 3.1.2.23
   4-hydroxybenzoyl-CoA + H2O -> 4-hydroxybenzoate + CoA + H+  (cytosol)

47. MAR04222, EC 2.6.1.7
   4-hydroxy-2-quinolinecarboxylic acid + glutamate + H2O <-> AKG + kynurenine  (cytosol)
   Genes: AADAT or KYAT3 or KYAT1
   Evidence: PMID 10756023, 10756023

48. MAR04244, EC 2.6.1.7
   3-hydroxy-L-kynurenine + AKG -> 4-(2-amino-3-hydroxyphenyl)-2,4-dioxobutanoate + glutamate  (cytosol)
   Genes: AADAT or KYAT3 or KYAT1
   Evidence: PMID 1017797 Closed in the default model.

49. MAR04245
   4-(2-amino-3-hydroxyphenyl)-2,4-dioxobutanoate -> H2O + xanthurenate  (cytosol)
   Evidence: PMID 18124509, 6027578 Closed in the default model.

50. MAR04246, EC 2.6.1.7
   3-hydroxy-L-kynurenine + AKG <-> glutamate + H2O + xanthurenate  (cytosol)
   Genes: AADAT or KYAT3 or KYAT1
   Evidence: PMID 10559215, 8908429

51. MAR06725, EC 2.6.1.1, 2.6.1.5, 2.6.1.57
   AKG + phenylalanine -> glutamate + phenylpyruvate  (cytosol)
   Genes: GOT1 or GOT2 or TAT Closed in the default model.

52. MAR06726, EC 1.13.11.27
   O2 + phenylpyruvate -> 2-hydroxyphenylacetate + CO2  (cytosol)
   Genes: HPD

53. MAR04220, EC 1.14.13.9
   3-hydroxy-L-kynurenine + H2O + NADP+ <-> H+ + kynurenine + NADPH + O2  (cytosol)
   Genes: KMO

54. MAR04224, EC 3.7.1.3
   H2O + kynurenine -> alanine + anthranilate + H+  (cytosol)
   Genes: KYNU
   Evidence: PMID 12850267, 2243296, 2732805, 377059, 501446, 6027578, 6466295

55. MAR06720
   2 H+ + kynurenine + UDP-glucuronate -> 3-hydroxykynurenine-O-beta-D-glucoside + UDP  (cytosol) Closed in the default model.

56. MAR06721, EC 3.5.4.-
   3-hydroxykynurenine-O-beta-D-glucoside + NADH -> 4-(2-amino-3-hydroxyphenyl)-4-oxobutanoic acid-O-glucoside + NAD+ + NH3  (cytosol)
   Evidence: PMID 10409626 Closed in the default model.

57. MAR06770, EC 1.4.3.2
   H2O + O2 + tyrosine -> 4-hydroxyphenylpyruvate + H+ + H2O2 + NH3  (cytosol)
   Genes: IL4I1
   Evidence: PMID 15865, 3207426, 4396841, 7719646, 7999802 Closed in the default model.

58. MAR06787, EC 4.1.1.28
   H+ + tyrosine -> CO2 + tyramine  (cytosol)
   Genes: DDC

59. MAR06789, EC 1.4.3.4, 1.4.3.21
   H2O + O2 + tyramine -> 4-hydroxyphenylacetaldehyde + H+ + H2O2 + NH3  (cytosol)
   Genes: AOC1 or MAOB or AOC3 or AOC2 or MAOA

60. MAR06790, EC 1.2.1.5
   4-hydroxyphenylacetaldehyde + H2O + NAD+ -> 4-hydroxyphenylacetate + 2 H+ + NADH  (cytosol)
   Genes: ALDH3B1 or ALDH3A1 or ALDH3B2 or ALDH1A3 Closed in the default model.

61. MAR06791, EC 1.2.1.5
   4-hydroxyphenylacetaldehyde + H2O + NADP+ -> 4-hydroxyphenylacetate + 2 H+ + NADPH  (cytosol)
   Genes: ALDH3B1 or ALDH3A1 or ALDH3B2 or ALDH1A3

62. MAR06874, EC 1.14.18.1
   O2 + tyrosine -> H2O + L-dopaquinone  (cytosol)
   Genes: TYR Closed in the default model.

63. MAR04214, EC 1.13.11.11, 1.13.11.52
   O2 + tryptophan -> L-formylkynurenine  (cytosol)
   Genes: IDO1 or TDO2 or IDO2
   Evidence: PMID 10564724, 446865, 7514170 Closed in the default model.

64. MAR04216, EC 3.5.1.49, 3.5.1.9
   H2O + L-formylkynurenine -> formate + H+ + kynurenine  (cytosol)
   Genes: AFMID Closed in the default model.

65. MAR04218, EC 3.7.1.3
   H2O + L-formylkynurenine -> alanine + formylanthranilate + H+  (cytosol)
   Genes: KYNU
   Evidence: PMID 11354681, 162555, 17334708, 1772066 Closed in the default model.

66. MAR04219, EC 3.5.1.9
   formylanthranilate + H2O -> anthranilate + formate + H+  (cytosol)
   Genes: AFMID
   Evidence: PMID 4140137, 4190298 Closed in the default model.

67. MAR04225, EC 3.7.1.3
   3-hydroxy-L-kynurenine + H2O -> 3-hydroxyanthranilate + alanine  (cytosol)
   Genes: KYNU

68. MAR04231, EC 4.1.1.45
   2-amino-3-carboxymuconate semialdehyde + H+ -> 2-aminomuconate semialdehyde + CO2  (cytosol)
   Genes: ACMSD
   Evidence: PMID 12140278

69. MAR04232
   2-aminomuconate semialdehyde <-> H+ + H2O + picolinic acid  (cytosol)
   Evidence: PMID 9291104

70. MAR04233, EC 1.2.1.32
   2-aminomuconate semialdehyde + H2O + NAD+ -> 2-aminomuconate + 2 H+ + NADH  (cytosol) Closed in the default model.

71. MAR04235, EC 1.5.1.-
   2-aminomuconate + H2O + NADPH -> 2-oxoadipate + NADP+ + NH3  (cytosol) Closed in the default model.

72. MAR04242, EC 1.3.8.6
   glutaryl-CoA + H+ + ubiquinone -> CO2 + crotonyl-CoA + ubiquinol  (mitochondria)
   Genes: GCDH
   Evidence: PMID 3081514

73. MAR04243, EC 1.3.8.6
   FAD + glutaryl-CoA + H+ -> CO2 + crotonyl-CoA + FADH2  (mitochondria)
   Genes: GCDH

74. MAR06707, EC 4.1.1.28
   H+ + tryptophan -> CO2 + tryptamine  (cytosol)
   Genes: DDC

75. MAR06713, EC 1.4.3.4, 1.4.3.22
   H2O + O2 + tryptamine -> H+ + H2O2 + indole-3-acetaldehyde + NH3  (cytosol)
   Genes: AOC1 or MAOB or MAOA

76. MAR06714, EC 1.2.1.3
   H2O + indole-3-acetaldehyde + NAD+ -> 2 H+ + indoleacetate + NADH  (cytosol)
   Genes: ALDH3A2 or ALDH2 or ALDH1B1 or ALDH9A1 or ALDH7A1

77. MAR06716, EC 1.13.11.52
   5-hydroxy-L-tryptophan + O2 -> 5-hydroxy-N-formylkynurenine  (cytosol)
   Genes: IDO1 or IDO2 Closed in the default model.

78. MAR06717, EC 3.5.1.9
   5-hydroxy-N-formylkynurenine + H2O -> 5-hydroxykynurenine + formate + H+  (cytosol)
   Genes: AFMID Closed in the default model.

79. MAR06718, EC 4.1.1.28
   5-hydroxykynurenine + H+ -> 5-hydroxykynurenamine + CO2  (cytosol)
   Genes: DDC Closed in the default model.

80. MAR06719, EC 1.4.3.4
   5-hydroxykynurenamine + O2 -> 4,6-dihydroxyquinoline + H+ + H2O2 + NH3  (cytosol)
   Genes: MAOB or MAOA Closed in the default model.

81. MAR06736, EC 2.1.1.6
   salsolinol + SAM -> H+ + N-methylsalsolinol + SAH  (cytosol)
   Genes: COMT or LRRC51 or TOMT
   Evidence: PMID 10556560, 8891913, 10556560, 8891913, 10556560, 8891913, 10556560, 8891913 Closed in the default model.

82. MAR06738
   H2O + salsolinol-1-carboxylate -> dopamine + pyruvate  (cytosol)
   Evidence: PMID 10556560, 10556560, 8891914, 8891914, 8891914, 10556560 Closed in the default model.

83. MAR06740, EC 4.1.1.28
   salsolinol-1-carboxylate -> 1,2-dehydrosalsolinol + CO2 + 2 H+  (cytosol)
   Genes: DDC
   Evidence: PMID 10556560, 8891913, 10556560, 8891913, 10556560, 8891913, 10556560, 8891913 Closed in the default model.

84. MAR06742
   4,6,7-trihydroxy-1,2,3,4-tetrahydroisoquinoline + H2O -> formaldehyde + noradrenaline  (cytosol)
   Evidence: PMID 8891913 Closed in the default model.

85. MAR06807
   6,7-dihydroxy-1,2,3,4-tetrahydroisoquinoline + H2O -> dopamine + formaldehyde  (cytosol)
   Evidence: PMID 8891913 Closed in the default model.

86. MAR06849, EC 1.97.1.10
   3,5-diiodo-L-thyronine + NADPH -> 3-monoiodo-L-thyronine + iodide + NADP+  (endoplasmic reticulum)
   Genes: DIO2 or DIO1 Closed in the default model.

87. MAR06841, EC 1.97.1.10
   3,5-diiodo-L-thyronine + iodide + NADP+ -> NADPH + triiodothyronine  (endoplasmic reticulum)
   Genes: DIO2 or DIO1 Closed in the default model.

88. MAR06875
   2-carboxy-2,3-dihydro-5,6-dihydroxyindole + H+ -> L-dopaquinone  (cytosol)
   Evidence: PMID 11744399 Closed in the default model.

89. MAR06877
   5-S-cysteinyldopa -> cysteine + L-dopaquinone  (cytosol)
   Evidence: PMID 8931873, 8819121, 8819121, 8931873, 8819121, 8931873 Closed in the default model.

90. MAR07628, EC 1.11.1.7
   O2 + phenylalanine -> 2-phenylacetamide + CO2 + H2O  (cytosol)
   Genes: PRDX6 or EPX or PXDN or PXDNL or LPO

91. MAR07756, EC 3.5.1.4
   2-phenylacetamide + H2O -> H+ + NH3 + phenylacetate  (cytosol)
   Genes: FAAH2

92. MAR08794
   ATP + CoA + phenylacetate -> AMP + phenylacetyl-CoA + PPi  (cytosol)

93. MAR08795
   glutamine + phenylacetyl-CoA -> CoA + phenylacetylglutamine  (cytosol)

94. MAR08796, EC 2.3.1.13
   glycine + phenylacetyl-CoA -> CoA + H+ + phenylacetylglycine  (cytosol)
   Genes: GLYAT Closed in the default model.

95. MAR08539, EC 1.14.16.1
   O2 + phenylalanine + tetrahydrobiopterin -> 4alpha-hydroxytetrahydrobiopterin + tyrosine  (cytosol)
   Genes: PAH

96. MAR06826, EC 1.97.1.10, 1.97.1.11
   3,3-diiodo-L-thyronine + iodide + NADP+ <-> NADPH + triiodothyronine  (cytosol)
   Genes: DIO3 or DIO2 or DIO1

97. MAR06854, EC 1.97.1.10
   iodide + NADP+ + triiodothyronine <-> NADPH + thyroxine  (cytosol)
   Genes: DIO2 or DIO1

98. MAR06829, EC 2.8.2.-
   3,3-diiodo-L-thyronine + PAPS -> 3,3-diiodo-L-thyronine-4-O-sulfate + H+ + PAP  (cytosol)
   Genes: NDST1 or UST or CHST10 or CHST8 or SULT4A1 or CHST5 or HS6ST1 or NDST4 or CHST4 or CHST7 or HS2ST1 or CHST9 or GAL3ST2 or NDST3 or NDST2 or HS6ST2 or SULT1B1 or CHST2 or GAL3ST3 or CHST6 or HS6ST3 or GAL3ST4 or SULT1C4 or SULT1C2
   Evidence: PMID 10199779, 9463486, 8767510, 11397879, 12039030 Closed in the default model.

99. MAR06831, EC 3.1.6.2
   3,3-diiodo-L-thyronine-4-O-sulfate + H2O -> 3,3-diiodo-L-thyronine + H+ + sulfate  (cytosol)
   Genes: STS
   Evidence: PMID 8767510, 2765556, 7263841, 11861502, 3988241 Closed in the default model.

100. MAR06834, EC 1.97.1.10
   3,3-diiodo-L-thyronine + iodide + NADP+ <-> NADPH + reverse triiodthyronine  (cytosol)
   Genes: DIO2 or DIO1

101. MAR06838, EC 2.8.2.-
   PAPS + reverse triiodthyronine -> 3,5,3-triiodothyronine-4-sulfate + H+ + PAP  (cytosol)
   Genes: SULT1B1 or SULT1C2
   Evidence: PMID 10199779, 9463486, 8767510, 11397879, 12039030 Closed in the default model.

102. MAR06839, EC 3.1.6.2
   3,5,3-triiodothyronine-4-sulfate + H2O -> H+ + reverse triiodthyronine + sulfate  (cytosol)
   Genes: STS
   Evidence: PMID 3988241, 8767510, 2765556, 7263841, 11861502 Closed in the default model.

103. MAR06844, EC 2.8.2.-
   3,5-diiodo-L-thyronine + PAPS -> 3,5-diiodo-L-thyronine-4-O-sulfate + H+ + PAP  (cytosol)
   Genes: SULT1B1 or SULT1C2
   Evidence: PMID 10199779, 9463486, 8767510, 11397879, 12039030 Closed in the default model.

104. MAR06845, EC 3.1.6.2
   3,5-diiodo-L-thyronine-4-O-sulfate + H2O -> 3,5-diiodo-L-thyronine + H+ + sulfate  (cytosol)
   Genes: STS
   Evidence: PMID 3988241, 8767510, 2765556, 7263841, 11861502 Closed in the default model.

105. MAR06850, EC 2.8.2.-
   3-monoiodo-L-thyronine + PAPS -> 3-monoiodo-L-thyronine-4-O-sulfate + H+ + PAP  (cytosol)
   Genes: SULT1B1 or SULT1C2
   Evidence: PMID 10199779, 9463486, 8767510, 11397879, 12039030 Closed in the default model.

106. MAR06851, EC 3.1.6.2
   3-monoiodo-L-thyronine-4-O-sulfate + H2O -> 3-monoiodo-L-thyronine + H+ + sulfate  (cytosol)
   Genes: STS
   Evidence: PMID 3988241, 8767510, 2765556, 7263841, 11861502 Closed in the default model.

Subsystem: Phenylalanine, tyrosine and tryptophan biosynthesis